MAGs_co_9042 (ParkinsonLab/ChickenGIT_modeling): ethylene glycol degradation
Organism: an organism or community that the file does not name
6 reactions and 2 genes.

1. 1,2-Ethanediol:NAD+ oxidoreductase (rxn01305_c0), EC 1.1.1.77
   NAD + 1,2-Ethanediol <-> H+ + NADH + Glycolaldehyde  (cytosol)
   Genes: MAGs_co_9042_fna4_63051_61906

2. glycolaldehyde:NAD+ oxidoreductase (rxn00979_c0), EC 1.2.1.21
   H2O + NAD + Glycolaldehyde <-> 2 H+ + NADH + Glycolate  (cytosol)
   Genes: MAGs_co_9042_fna4_60692_59268

3. Propane-1,2-diol:NAD+ oxidoreductase (rxn01615_c0), EC 1.1.1.77
   NAD + 1,2-Propanediol <-> H+ + NADH + L-Lactaldehyde  (cytosol)
   Genes: MAGs_co_9042_fna4_63051_61906

4. (S)-lactaldehyde:NAD+ oxidoreductase (rxn01053_c0), EC 1.2.1.21
   H2O + NAD + L-Lactaldehyde -> 2 H+ + NADH + L-Lactate  (cytosol)
   Genes: MAGs_co_9042_fna4_60692_59268

5. (S)-Propane-1,2-diol:NAD+ oxidoreductase (rxn15317_c0), EC 1.1.1.77
   NAD + (2S)-propane-1,2-diol <-> H+ + NADH + L-Lactaldehyde  (cytosol)
   Genes: MAGs_co_9042_fna4_63051_61906

6. (R)-Propane-1,2-diol:NAD+ oxidoreductase (rxn02209_c0), EC 1.1.1.77
   NAD + (R)-1,2-Propanediol <-> H+ + NADH + D-Lactaldehyde  (cytosol)
   Genes: MAGs_co_9042_fna4_63051_61906